One subsystem of 1496.5705.PATRIC.KEGGprot.bhi (csbl/cdifficile_diet_interactions), a genome-scale metabolic model of an organism or community that the file does not name: 8 reactions and 9 genes.
The model file names no subsystems; reactions are grouped by the subsystem or pathway that their identifiers have in BiGG, VMH, KEGG or MetaCyc, so a group may be only a fragment of its pathway.
The model names genes by KEGG entries, such as cdf:CD630_26550. These are probably homologs, not this organism's own genes.

1. Udp-N-Acetylmuramoyl-L-Alanyl-D-Glutamyl-L-Lysine:Alanyl-D-Alanine Ligase (Adp-Forming), EC 6.3.2.10
   UDP-N-acetylmuramoyl-L-alanyl-D-glutamyl-L-lysine + ATP + Ala-Ala <=> UDP-N-acetylmuramoyl-L-alanyl-D-glutamyl-L-lysyl-D-alanyl-D-alanine + ADP + Phosphate + H+  (cytosol)
   Genes: cdf:CD630_26550 or halk:CUU95_12670 or thu:AC731_011185 or dsf:UWK_01734

2. Undecaprenyl-diphosphate phosphohydrolase, EC 3.6.1.27
   Bactoprenyl diphosphate + H2O => Undecaprenylphosphate + Phosphate + 2 H+  (cytosol)
   Genes: cdf:CD630_13320 or pdc:CDIF630_03270

3. Udpmurac(Oyl-L-Ala-D-Gamma-Glu-L-Lys-D-Ala-D-Ala):Undecaprenyl-Phosphate Phospho-N-Acetylmuramoyl-Pentapeptide-Transferase, EC 2.7.8.13
   UDPMurAc(oyl-L-Ala-D-gamma-Glu-L-Lys-D-Ala-D-Ala) + Undecaprenylphosphate <=> MurAc(oyl-L-Ala-D-gamma-Glu-L-Lys-D-Ala-D-Ala)-diphospho- undecaprenol + UMP  (cytosol)
   Genes: pdc:CDIF630_02908

4. Udp-N-Acetylmuramoyl-L-Alanyl-Gamma-D-Glutamyl-Meso-2,6-Diaminopimeloyl-D-Alanyl-D-Alanine:Undecaprenyl-Phosphate Phospho-N-Acetylmuramoyl-Pentapeptide-Transferase, EC 2.7.8.13
   Undecaprenylphosphate + UDP-N-acetylmuramoyl-L-alanyl-D-glutamyl-6-carboxy-L-lysyl-D-alanyl- D-alanine <=> UMP + Undecaprenyl-diphospho-N-acetylmuramoyl-L-alanyl-D-glutamyl-meso-2-6-diaminopimeloyl-D-alanyl-D-alanine  (cytosol)
   Genes: pdc:CDIF630_02908

5. Udp-N-Acetyl-D-Glucosamine:Undecaprenyl-Diphospho-N-Acetylmuramoyl-L-Alanyl-Gamma-D-Glutamyl-Meso-2,6-Diaminopimeloyl-D-Alanyl-D-Alanine 4-Beta-N-Acetylglucosaminlytransferase, EC 2.4.1.227
   Undecaprenyl-diphospho-N-acetylmuramoyl-L-alanyl-D-glutamyl-meso-2-6-diaminopimeloyl-D-alanyl-D-alanine + UDP-N-acetylglucosamine <=> Undecaprenyl-diphospho-N-acetylmuramoyl--N-acetylglucosamine-L-ala-D-glu-meso-2-6-diaminopimeloyl-D-ala-D-ala + UDP  (cytosol)
   Genes: pdc:CDIF630_02905 or lxy:O159_16300

6. Udp-N-Acetyl-D-Glucosamine:N-Acetyl-Alpha-D-Muramyl(Oyl-L-Ala-Gamma-D-Glu-L-Lys-D-Ala-D-Ala)-Diphosphoundecaprenol 4-Beta-N-Acetylglucosaminlytransferase, EC 2.4.1.227
   MurAc(oyl-L-Ala-D-gamma-Glu-L-Lys-D-Ala-D-Ala)-diphospho- undecaprenol + UDP-N-acetylglucosamine <=> Undecaprenyl-diphospho-N-acetylmuramoyl-(N-acetylglucosamine)-L-alanyl-gamma-D-glutamyl-L-lysyl-D-alanyl-D-alanine + UDP  (cytosol)
   Genes: pdc:CDIF630_02905 or lxy:O159_16300

7. UDP-N-acetylmuramoyl-L-alanyl-D-glutamate:L-lysine ligase, EC 6.3.2.7
   ATP + L-Lysine + UDP-N-acetylmuramoyl-L-alanyl-D-glutamate => UDP-N-acetylmuramoyl-L-alanyl-gamma-D-glutamyl-L-lysine + ADP + Phosphate + H+  (cytosol)

8. UDP-N-acetylmuramoyl-L-alanyl-D-glutamyl-L-lysine:alanyl-D-alanine, EC 6.3.2.10
   UDP-N-acetylmuramoyl-L-alanyl-gamma-D-glutamyl-L-lysine + ATP + Ala-Ala => UDPMurAc(oyl-L-Ala-D-gamma-Glu-L-Lys-D-Ala-D-Ala) + ADP + Phosphate + H+  (cytosol)

Genes: pdc:CDIF630_02905, lxy:O159_16300, cdf:CD630_26550, halk:CUU95_12670, thu:AC731_011185, dsf:UWK_01734, cdf:CD630_13320, pdc:CDIF630_03270, pdc:CDIF630_02908

Subsystem: Peptidoglycan biosynthesis